One subsystem of Lactobacillus fermentum strain LAC FRN-92 (Tjmoutinho/Lactobacillus), a genome-scale metabolic model of Limosilactobacillus fermentum: 9 reactions and 11 genes.
The model file names no subsystems; reactions are grouped by the subsystem or pathway that their identifiers have in BiGG, VMH, KEGG or MetaCyc, so a group may be only a fragment of its pathway.

1. (S)-2-Methyl-3-oxopropanoyl-CoA:pyruvate carboxyltransferase, EC 2.1.3.1
   Pyruvate + D-methylmalonyl-CoA <-> Oxaloacetate + Propionyl-CoA  (cytosol)
   Genes: 1613_._136_._peg_._699

2. Malonyl-CoA:pyruvate carboxytransferase, EC 2.1.3.1
   Pyruvate + Malonyl-CoA <-> Acetyl-CoA + Oxaloacetate  (cytosol)
   Genes: 1613_._136_._peg_._699

3. propanoyl-CoA:phosphate propanoyltransferase, EC 2.3.1.-, 2.3.1.222, 2.3.1.8
   Phosphate + Propionyl-CoA <-> CoA + Propionyl phosphate  (cytosol)
   Genes: 1613_._136_._peg_._1587

4. ATP:propanoate phosphotransferase, EC 2.7.2.1, 2.7.2.15
   ATP + Propionate <-> ADP + Propionyl phosphate  (cytosol)
   Genes: 1613_._136_._peg_._183

5. 3-oxopropanoate:NADP+ oxidoreductase (CoA-malonylating), EC 1.2.1.-, 1.2.1.18, 1.2.1.75
   NADP + CoA + 3-Oxopropanoate <-> NADPH + H+ + Malonyl-CoA  (cytosol)
   Genes: 1613_._136_._peg_._1607

6. (S)-Methylmalonyl-CoA hydrolase, EC 3.1.2.17
   H2O + D-methylmalonyl-CoA <-> CoA + H+ + Methylmalonate  (cytosol)
   Genes: 1613_._136_._peg_._1625

7. Propane-1,3-diol:NAD+ 1-oxidoreductase, EC 1.1.1.1, 1.1.1.202
   NADH + H+ + Propanal <-> NAD + Optal  (cytosol)
   Genes: 1613_._136_._peg_._1875

8. 2-Hydroxybutyrate:NAD+ oxidoreductase, EC 1.1.1.27
   NAD + 2-Hydroxybutyrate <-> NADH + H+ + 2-Oxobutyrate  (cytosol)
   Genes: 1613_._136_._peg_._1112 or 1613_._136_._peg_._1484 or 1613_._136_._peg_._1715 or 1613_._136_._peg_._19 or 1613_._136_._peg_._887

9. propanoyl-CoA:formate C-propanoyltransferase, EC 2.3.1.-, 2.3.1.54
   CoA + 2-Oxobutyrate -> Formate + Propionyl-CoA  (cytosol)

Subsystem: Propanoate metabolism